The Consensus Genome-Scale Metabolic Model of Yeast (hongzhonglu/digital_cell_course): Citrate cycle (TCA cycle)
Organism: Saccharomyces cerevisiae S288C
16 reactions and 21 genes.

1. citrate to cis-aconitate(3-), cytoplasmic, EC 4.2.1.3
   citrate <=> cis-aconitate + H2O  (cytoplasm)
   Genes: ACO1 [YLR304C]
   Evidence: PMID 15975908
   KEGG R01325; MetaNetX MNXR95386

2. cis-aconitate(3-) to isocitrate, EC 4.2.1.3
   cis-aconitate + H2O <=> isocitrate  (cytoplasm)
   Genes: ACO1 [YLR304C]
   Evidence: PMID 15975908
   KEGG R01900; MetaNetX MNXR95387

3. fumarase, cytoplasmic, EC 4.2.1.2
   fumarate + H2O <=> (S)-malate  (cytoplasm)
   Genes: FUM1 [YPL262W]
   Evidence: PMID 11585823, 20231875
   KEGG R01082; MetaNetX MNXR99705

4. malate dehydrogenase, cytoplasmic, EC 1.1.1.37
   (S)-malate + NAD <=> H+ + NADH + oxaloacetate  (cytoplasm)
   Genes: MDH2 [YOL126C]
   Evidence: PMID 11914276
   KEGG R00342; MetaNetX MNXR101439

5. malate dehydrogenase, peroxisomal, EC 1.1.1.37
   (S)-malate + NAD <=> H+ + NADH + oxaloacetate  (peroxisome)
   Genes: MDH3 [YDL078C]
   Evidence: PMID 9175438
   KEGG R00342; MetaNetX MNXR101439

6. citrate synthase, peroxisomal, EC 2.3.3.16
   acetyl-CoA + H2O + oxaloacetate => citrate + CoA + H+  (peroxisome)
   Genes: CIT2 [YCR005C]
   Evidence: PMID 10587442
   KEGG R00351; MetaNetX MNXR96920

7. succinate dehydrogenase (ubiquinone-6), EC 1.3.5.1
   succinate + ubiquinone-6 <=> fumarate + ubiquinol-6  (mitochondrion)
   Genes: (SDH4 [YDR178W] and SDH9 [YJL045W] and SDH3 [YKL141W] and SDH2 [YLL041C]) or (SDH4 [YDR178W] and SDH3 [YKL141W] and SDH1 [YKL148C] and SDH2 [YLL041C]) or (SHH4 [YLR164W] and SDH9 [YJL045W] and SDH3 [YKL141W] and SDH2 [YLL041C])
   Evidence: PMID 9929002
   MetaNetX MNXR104627

8. fumarase, EC 4.2.1.2
   fumarate + H2O <=> (S)-malate  (mitochondrion)
   Genes: FUM1 [YPL262W]
   Evidence: PMID 9627400
   KEGG R01082; MetaNetX MNXR99705

9. malate dehydrogenase, EC 1.1.1.37
   (S)-malate + NAD <=> H+ + NADH + oxaloacetate  (mitochondrion)
   Genes: MDH1 [YKL085W]
   Evidence: PMID 9175438
   KEGG R00342; MetaNetX MNXR101439

10. citrate synthase, EC 2.3.3.1
   acetyl-CoA + H2O + oxaloacetate => citrate + CoA + H+  (mitochondrion)
   Genes: CIT1 [YNR001C] or CIT3 [YPR001W]
   Evidence: PMID 9140965
   KEGG R00351; MetaNetX MNXR96920

11. citrate to cis-aconitate(3-), EC 4.2.1.3
   citrate <=> cis-aconitate + H2O  (mitochondrion)
   Genes: ACO1 [YLR304C]
   Evidence: PMID 21623372
   KEGG R01325; MetaNetX MNXR95386

12. cis-aconitate(3-) to isocitrate, EC 4.2.1.3
   cis-aconitate + H2O <=> isocitrate  (mitochondrion)
   Genes: ACO1 [YLR304C]
   Evidence: PMID 21623372
   KEGG R01900; MetaNetX MNXR95387

13. isocitrate dehydrogenase (NAD+), EC 1.1.1.41
   isocitrate + NAD => 2-oxoglutarate + CO2 + NADH  (mitochondrion)
   Genes: IDH1 [YNL037C] and IDH2 [YOR136W]
   Evidence: PMID 1644826
   KEGG R00709; MetaNetX MNXR100782

14. oxoglutarate dehydrogenase (lipoamide), EC 1.2.4.2, 1.8.1.4, 2.3.1.61
   2-oxoglutarate + H+ + lipoamide => CO2 + S(8)-succinyldihydrolipoamide  (mitochondrion)
   Genes: (KGD2 [YDR148C] and LPD1 [YFL018C] and KGD1 [YIL125W] and KGD4 [YFR049W]) or (KGD2 [YDR148C] and LPD1 [YFL018C] and KGD1 [YIL125W])
   Evidence: PMID 10224250
   KEGG R01700; MetaNetX MNXR95657

15. oxoglutarate dehydrogenase (dihydrolipoamide S-succinyltransferase), EC 1.2.4.2, 1.8.1.4, 2.3.1.61
   CoA + S(8)-succinyldihydrolipoamide => dihydrolipoamide + succinyl-CoA  (mitochondrion)
   Genes: (KGD2 [YDR148C] and LPD1 [YFL018C] and KGD1 [YIL125W] and KGD4 [YFR049W]) or (KGD2 [YDR148C] and LPD1 [YFL018C] and KGD1 [YIL125W])
   Evidence: PMID 2178788
   KEGG R02570; MetaNetX MNXR95656

16. isocitrate dehydrogenase, EC 1.1.1.42
   isocitrate + NADP(+) => 2-oxoglutarate + CO2 + NADPH  (mitochondrion)
   Genes: IDP1 [YDL066W]
   Evidence: PMID 1989987, 8099357
   KEGG R00267; MetaNetX MNXR100781